One subsystem of AA1 (Toepfer-Lab/C7-maize-syncom), a genome-scale metabolic model of an organism or community that the file does not name: 5 reactions and 3 genes.
The model file names no subsystems; reactions are grouped by the subsystem or pathway that their identifiers have in BiGG, VMH, KEGG or MetaCyc, so a group may be only a fragment of its pathway.

- Adenosine 5'-phosphosulfate + Reduced thioredoxin -> AMP + 2 H+ + Sulfite + Oxidized thioredoxin in the cytosol. Adenosine 5'-phosphosulfate reductase; (EC 1.8.4.10), encoded by WP_025878607.1 or WP_079222695.1.
- Reduced FMN + O2 + Taurine -> Aminoacetaldehyde + FMN C17H19N4O9P + H2O + H+ + Sulfite in the cytosol. FMNH2 dependent monooxygenase, no gene assigned.
- Aminoacetaldehyde + H2O + Nicotinamide adenine dinucleotide <-> Glycine + 2 H+ + Nicotinamide adenine dinucleotide - reduced in the cytosol. Aminoacetaldehyde oxidation, encoded by WP_079222041.1.
- Methanethiol + 3 H2O + 3 Nicotinamide adenine dinucleotide phosphate <-> 4 H+ + Methanesulfonate + 3 Nicotinamide adenine dinucleotide phosphate - reduced in the cytosol. Metanesulfonate reductase  NADPH2 (EC 1.8.2.2), no gene assigned.
- 2 H+ + Adenosine 3',5'-bisphosphate + Sulfate <-> H2O + 3'-Phosphoadenylyl sulfate in the cytosol. PAPSSH (EC 3.6.2.2), no gene assigned.

Genes: WP_079222041.1, WP_025878607.1, WP_079222695.1

Subsystem: Sulfur metabolism